adenosine ribonucleotides de novo biosynthesis in an organism or community that the file does not name
Subsystem of Fischerella-sp-NIES-3754 (paromita98/RECONSTRUCTION-OF-GENOME-SCALE-METABOLIC-MODEL), a genome-scale metabolic model of an organism or community that the file does not name. It holds 5 reactions and 2 genes.

1. ATP:AMP phosphotransferase, EC 2.7.4.3
   H+ + ATP + AMP <-> 2 ADP  (cytosol)
   KEGG R00127; MetaNetX MNXR95450

2. IMP:L-aspartate ligase (GDP-forming), EC 6.3.4.4
   GTP + L-Aspartate + IMP -> Phosphate + 2 H+ + GDP + Adenylosuccinate  (cytosol)
   Genes: NZ_AP017305_1_4660369_4659104
   KEGG R01135; MetaNetX MNXR95495

3. N6-(1,2-dicarboxyethyl)AMP AMP-lyase (fumarate-forming), EC 4.3.2.2
   Adenylosuccinate <-> AMP + Fumarate  (cytosol)
   Genes: NZ_AP017305_1_581681_582973
   KEGG R01083; MetaNetX MNXR95493

4. 1-(5'-Phosphoribosyl)-5-amino-4-(N-succinocarboxamide)-imidazole AMP-lyase, EC 4.3.2.2
   SAICAR <-> H+ + Fumarate + AICAR  (cytosol)
   Genes: NZ_AP017305_1_581681_582973
   MetaNetX MNXR95494

5. ATP:dAMP phosphotransferase, EC 2.7.4.3
   H+ + ATP + dAMP <-> ADP + dADP  (cytosol)
   KEGG R01547; MetaNetX MNXR96117

Genes: NZ_AP017305_1_581681_582973, NZ_AP017305_1_4660369_4659104